One subsystem of Path2Models BMID000000142832, a genome-scale metabolic model of Cyanobacterium aponinum (strain PCC 10605): 18 reactions and 12 genes.
The model assigns no subsystems; reactions are grouped by the KEGG pathway of their KEGG reaction, so a group may be only a fragment of its pathway. Arrows are two-way because the pipeline did not curate directions.

- H(+) + pyruvate + D-glyceraldehyde 3-phosphate <-> CO(2) + 1-deoxy-D-xylulose 5-phosphate(2-) in the intracellular. 1-Deoxy-D-xylulose-5-phosphate pyruvate-lyase (carboxylating) (EC 2.2.1.7), encoded by Cyan10605_0071.
- H(+) + NADPH + 1-deoxy-D-xylulose 5-phosphate(2-) <-> 2-C-methyl-D-erythritol 4-phosphate(2-) + NADP(+) in the intracellular. 1-Deoxy-D-xylulose-5-phosphate isomeroreductase (EC 1.1.1.267), encoded by Cyan10605_0750.
- H(+) + diphosphate(3-) + 4-CDP-2-C-methyl-D-erythritol(2-) <-> H(+) + 2-C-methyl-D-erythritol 4-phosphate(2-) + CTP(3-) in the intracellular. CTP: 2-C-Methyl-D-erythritol 4-phosphate cytidylyltransferase (EC 2.7.7.60), encoded by Cyan10605_1462.
- Dimethylallyl diphosphate + H2O + NADP(+) <-> H(+) + NADPH + 1-hydroxy-2-methyl-2-(E)-butenyl 4-diphosphate in the intracellular. dimethyallyl diphosphate:NADP+ oxidoreductase (EC 1.17.1.2), encoded by Cyan10605_2632.
- H(+) + 2-C-methyl-D-erythritol 2,4-cyclic diphosphate(2-) + 2 reduced ferredoxin <-> 2 oxidized ferredoxin + H2O + 1-hydroxy-2-methyl-2-(E)-butenyl 4-diphosphate in the intracellular. (E)-4-hydroxy-3-methylbut-2-en-1-yl-diphosphate:oxidized ferredoxin oxidoreductase (hydrating) (EC 1.17.7.1), encoded by Cyan10605_1795.
- Dimethylallyl diphosphate + H2O + NAD(+) <-> H(+) + NADH(2-) + 1-hydroxy-2-methyl-2-(E)-butenyl 4-diphosphate in the intracellular. R08210 (EC 1.17.1.2), encoded by Cyan10605_2632.
- H2O + NADP(+) + Isopentenyl diphosphate <-> H(+) + NADPH + 1-hydroxy-2-methyl-2-(E)-butenyl 4-diphosphate in the intracellular. isopentenyl-diphosphate:NAD(P)+ oxidoreductase (EC 1.17.1.2), encoded by Cyan10605_2632.
- H2O + NAD(+) + Isopentenyl diphosphate <-> H(+) + NADH(2-) + 1-hydroxy-2-methyl-2-(E)-butenyl 4-diphosphate in the intracellular. isopentenyl-diphosphate:NAD+ oxidoreductase (EC 1.17.1.2), encoded by Cyan10605_2632.
- H(+) + Geranylgeranyl diphosphate + 3 NADPH <-> 3 NADP(+) + Phytyl diphosphate in the intracellular. geranylgeranyl reductase (EC 1.3.1.83), encoded by Cyan10605_1785.
- H(+) + 4-CDP-2-C-methyl-D-erythritol 2-phosphate + ADP <-> 4-CDP-2-C-methyl-D-erythritol(2-) + ATP in the intracellular. ATP:4-(Cytidine 5'-diphospho)-2-C-methyl-D-erythritol 2-phosphotransferase (EC 2.7.1.148), encoded by Cyan10605_0847.
- 4-CDP-2-C-methyl-D-erythritol 2-phosphate <-> 2-C-methyl-D-erythritol 2,4-cyclic diphosphate(2-) + CMP in the intracellular. 2-Phospho-4-(cytidine 5'-diphospho)-2-C-methyl-D-erythritol CMP-lyase (cyclizing) (EC 4.6.1.12), encoded by Cyan10605_0087.
- Dimethylallyl diphosphate <-> Isopentenyl diphosphate in the intracellular. Isopentenyl-diphosphate delta3-delta2-isomerase (EC 5.3.3.2), encoded by Cyan10605_0332.
- Dimethylallyl diphosphate + Isopentenyl diphosphate <-> Geranyl diphosphate + diphosphate(3-) in the intracellular. GPPSYN-RXN (EC 2.5.1.1, 2.5.1.10, 2.5.1.29), encoded by Cyan10605_1312.
- Geranyl diphosphate + Isopentenyl diphosphate <-> diphosphate(3-) + Farnesyl diphosphate in the intracellular. Geranyl-diphosphate:isopentenyl-diphosphate geranyltrans-transferase (EC 2.5.1.1, 2.5.1.10, 2.5.1.29), encoded by Cyan10605_1312.
- Farnesyl diphosphate + 8 Isopentenyl diphosphate <-> 8 diphosphate(3-) + Undecaprenyl diphosphate in the intracellular. (2E,6E)-farnesyl-diphosphate:isopentenyl-diphosphate cistransferase (adding 8 isopentenyl units) (EC 2.5.1.31), encoded by Cyan10605_0270.
- Farnesyl diphosphate + Isopentenyl diphosphate <-> diphosphate(3-) + Geranylgeranyl diphosphate in the intracellular. trans,trans-Farnesyl-diphosphate:isopentenyl-diphosphate farnesyltranstransferase (EC 2.5.1.29), encoded by Cyan10605_1312.
- H(+) + Geranylgeranyl diphosphate + 5 Isopentenyl diphosphate <-> 5 diphosphate(3-) + Solanesyl diphosphate in the intracellular. geranylgeranyl-diphosphate:isopentenyl-diphosphate transtransferase (adding 5 isopentenyl units) (EC 2.5.1.85), encoded by Cyan10605_2007.
- H(+) + Geranyl diphosphate + 7 Isopentenyl diphosphate <-> 7 diphosphate(3-) + Solanesyl diphosphate in the intracellular. geranyl-diphosphate:isopentenyl-diphosphate transtransferase (adding 7 isopentenyl units) (EC 2.5.1.84), encoded by Cyan10605_2007.

Subsystem: Terpenoid backbone biosynthesis